Nitrogen cycle - Caldimonas thermodepolymerans
KEGG pathway sthm01310
Organism: Caldimonas thermodepolymerans (Prokaryotes > Bacteria > Betaproteobacteria > Caldimonas)
The steps and any description are KEGG's general ones. This genome's genes are matched to them by orthology.
Class: Pathway map

[Assimilatory nitrate reduction, nitrate => ammonia (module M00531, complete in this genome)]
1) Nitrate => Nitrite. Nitrite + Acceptor + H2O <=> Nitrate + Reduced acceptor (R00798, EC 1.7.99.-). Catalysed by assimilatory nitrate reductase catalytic subunit: IS481_07075.
2) Nitrite => Ammonia. Ammonia + 3 NAD+ + 2 H2O <=> Nitrite + 3 NADH + 3 H+ (R00787, EC 1.7.1.4). Catalysed by nitrite reductase [NAD(P)H] small subunit: nirD (IS481_07080); nitrite reductase [NAD(P)H] large subunit: IS481_07085. Alternatively: Ammonia + 3 NADP+ + 2 H2O <=> Nitrite + 3 NADPH + 3 H+ (R00789, EC 1.7.1.4). Catalysed by nitrite reductase [NAD(P)H] small subunit: nirD; nitrite reductase [NAD(P)H] large subunit: IS481_07085.

[Modules complete in this genome]
  Assimilatory nitrate reduction, nitrate => ammonia (M00531)
